Pantothenate and CoA biosynthesis in Cupriavidus necator H16
Subsystem of iCN1361 (SBRCNottingham/CnecatorGSM), a genome-scale metabolic model of Cupriavidus necator H16. It holds 5 reactions and 11 genes.
The model file names no subsystems; reactions are grouped by the subsystem or pathway that their identifiers have in BiGG, VMH, KEGG or MetaCyc, so a group may be only a fragment of its pathway.

1. 3-CH3-2-OXOBUTANOATE-OH-CH3-XFER-RXN (R_3_CH3_2_OXOBUTANOATE_OH_CH3_XFER_RXN), EC 2.1.2.11
   3-methyl-2-oxobutanoate + 5,10-methylenetetrahydropteroyl mono-L-glutamate + H2O <=> 2-dehydropantoate + 5,6,7,8-tetrahydrofolate  (cytosol)
   Genes: panB [H16_A3084]
   Rhea 11827; KEGG R01226

2. 2-DEHYDROPANTOATE-REDUCT-RXN (R_2_DEHYDROPANTOATE_REDUCT_RXN), EC 1.1.1.169
   2-dehydropantoate + NADPH + H+ => (R)-pantoate + NADP+  (cytosol)
   Genes: apbA1 [H16_A1715] or apbA2 [H16_B1719] or apbA3 [H16_B1769]
   Rhea 16235; KEGG R02472

3. PANTOATE-BETA-ALANINE-LIG-RXN (R_PANTOATE_BETA_ALANINE_LIG_RXN), EC 6.3.2.1
   ATP + β-alanine + (R)-pantoate => AMP + (R)-pantothenate + diphosphate + H+  (cytosol)
   Genes: h16_A2959 [H16_A2959]
   Rhea 10913; KEGG R02473

4. ACETOLACTSYN-RXN (R_ACETOLACTSYN_RXN), EC 2.2.1.6
   H+ + 2 pyruvate <=> (S)-2-acetolactate + CO2  (cytosol)
   Genes: (ilvH [H16_A1036] and ilvB [H16_A1035]) or h16_B2452 [H16_B2452] or h16_B0313 [H16_B0313] or h16_A2231 [H16_A2231]
   Rhea 25249; KEGG R00226

5. DEPHOSPHOCOAKIN-RXN (R_DEPHOSPHOCOAKIN_RXN), EC 2.7.1.24
   ATP + 3'-dephospho-CoA <=> ADP + CoA + H+  (cytosol)
   Genes: coaE [H16_A3258]
   Rhea 18246; KEGG R00130